Path2Models BMID000000141407: Penicillin and cephalosporin biosynthesis
Organism: Nitrosomonas europaea (strain ATCC 19718 / NBRC 14298)
1 reaction and 2 genes.
The model assigns no subsystems; reactions are grouped by the KEGG pathway of their KEGG reaction, so a group may be only a fragment of its pathway. Arrows are two-way because the pipeline did not curate directions.

1. Penicillin amidohydrolase, EC 3.5.1.11
   H2O + penicillin <-> 6-aminopenicillanic acid zwitterion + fatty acid anion  (intracellular)
   Genes: NE1123 or MetaCyc_GJNO_1146_MONOMER